A KEGG organism pathway
Organism: Salmonella enterica subsp. enterica serovar Paratyphi A ATCC9150 (Prokaryotes > Bacteria > Enterobacteria > Salmonella)
Genes are placed on KEGG's reference pathway by orthology. The organism may not use every step.

Reaction sequence 1:
(1) L-Aspartate => 4-Phospho-L-aspartate. ATP + L-Aspartate <=> ADP + 4-Phospho-L-aspartate (R00480, EC 2.7.2.4). Catalysed by aspartate kinase: lysC (SPA4037); bifunctional aspartokinase / homoserine dehydrogenase 1: thrA (SPA0002); bifunctional aspartokinase / homoserine dehydrogenase 2: metL (SPA3944).
(2) 4-Phospho-L-aspartate => L-Aspartate 4-semialdehyde. L-Aspartate 4-semialdehyde + Orthophosphate + NADP+ <=> 4-Phospho-L-aspartate + NADPH + H+ (R02291, EC 1.2.1.11). Catalysed by aspartate-semialdehyde dehydrogenase: asd (SPA3390).
(3) L-Aspartate 4-semialdehyde <=> L-Homoserine. L-Homoserine + NAD+ <=> L-Aspartate 4-semialdehyde + NADH + H+ (R01773, EC 1.1.1.3). Catalysed by bifunctional aspartokinase / homoserine dehydrogenase 1: thrA; bifunctional aspartokinase / homoserine dehydrogenase 2: metL. Alternatively: L-Homoserine + NADP+ <=> L-Aspartate 4-semialdehyde + NADPH + H+ (R01775, EC 1.1.1.3). Catalysed by bifunctional aspartokinase / homoserine dehydrogenase 1: thrA; bifunctional aspartokinase / homoserine dehydrogenase 2: metL.
(4) L-Homoserine => O-Phospho-L-homoserine. ATP + L-Homoserine <=> ADP + O-Phospho-L-homoserine (R01771, EC 2.7.1.39). Catalysed by homoserine kinase: thrB (SPA0003).
(5) O-Phospho-L-homoserine => L-Threonine. O-Phospho-L-homoserine + H2O <=> L-Threonine + Orthophosphate (R01466, EC 4.2.3.1). Catalysed by threonine synthase: thrC (SPA0004).

Reaction sequence 2:
(1) 3-Phospho-D-glycerate <=> 3-Phosphonooxypyruvate. 3-Phospho-D-glycerate + NAD+ <=> 3-Phosphonooxypyruvate + NADH + H+ (R01513, EC 1.1.1.95). Catalysed by D-3-phosphoglycerate dehydrogenase / 2-oxoglutarate reductase: serA (SPA2933).
(2) 3-Phosphonooxypyruvate <=> O-Phospho-L-serine. O-Phospho-L-serine + 2-Oxoglutarate <=> 3-Phosphonooxypyruvate + L-Glutamate (R04173, EC 2.6.1.52). Catalysed by phosphoserine aminotransferase: serC (SPA1821).
(3) O-Phospho-L-serine => L-Serine. O-Phospho-L-serine + H2O <=> L-Serine + Orthophosphate (R00582, EC 3.1.3.3). Catalysed by phosphoserine phosphatase: serB (SPA4388).

Reaction sequence 3:
(1) Glycine + Lipoylprotein <=> [Protein]-S8-aminomethyldihydrolipoyllysine + CO2 (R03425, EC 1.4.4.2). Catalysed by glycine cleavage system P protein (glycine dehydrogenase): gcvP (SPA2921).
(2) [Protein]-S8-aminomethyldihydrolipoyllysine + Tetrahydrofolate <=> Dihydrolipoylprotein + 5,10-Methylenetetrahydrofolate + Ammonia (R04125, EC 2.1.2.10). Catalysed by glycine cleavage system T protein (aminomethyltransferase): gcvT (SPA2923).
(3) Dihydrolipoylprotein => Lipoylprotein. Dihydrolipoylprotein + NAD+ <=> Lipoylprotein + NADH + H+ (R03815, EC 1.8.1.4). Catalysed by dihydrolipoyl dehydrogenase: lpdA (SPA0158).
(4) From the substrate of step 2: Glycine + Tetrahydrofolate => Ammonia + 5,10-Methylenetetrahydrofolate. Glycine + Tetrahydrofolate + NAD+ <=> 5,10-Methylenetetrahydrofolate + Ammonia + CO2 + NADH + H+ (R01221, EC 1.4.1.27). Catalysed by glycine cleavage system P protein (glycine dehydrogenase): gcvP; dihydrolipoyl dehydrogenase: lpdA; glycine cleavage system T protein (aminomethyltransferase): gcvT; glycine cleavage system H protein: gcvH (SPA2922).

Further reactions:
- Glycine <=> L-Serine. 5,10-Methylenetetrahydrofolate + Glycine + H2O <=> Tetrahydrofolate + L-Serine (R00945, EC 2.1.2.1). Catalysed by glycine hydroxymethyltransferase: glyA (SPA0311).
- L-Serine => Pyruvate. L-Serine <=> Pyruvate + Ammonia (R00220, EC 4.3.1.17, 4.3.1.19). Catalysed by L-serine dehydratase: sdaA (SPA1047), sdaB (SPA2835), tdcG (SPA3109); threonine dehydratase: tdcB (SPA3113), ilvA (SPA3744).
- L-Threonine <=> Glycine. L-Threonine <=> Glycine + Acetaldehyde (R00751, EC 4.1.2.48). Catalysed by threonine aldolase: ybjU (SPA1865).
- Glycine <=> L-2-Amino-3-oxobutanoic acid. Acetyl-CoA + Glycine <=> CoA + L-2-Amino-3-oxobutanoic acid (R00371, EC 2.3.1.29). Catalysed by glycine C-acetyltransferase: kbl (SPA3561).
- Glycine <=> L-Allothreonine. L-Allothreonine <=> Glycine + Acetaldehyde (R06171, EC 4.1.2.48). Catalysed by threonine aldolase: ybjU.
- L-Allothreonine => L-2-Amino-3-oxobutanoic acid. L-Allothreonine + NADP+ <=> L-2-Amino-3-oxobutanoic acid + NADPH + H+ (R10851, EC 1.1.1.381). Catalysed by 3-hydroxy acid dehydrogenase / malonic semialdehyde reductase: ydfG (SPA1344).
- L-Threonine => 2-Oxobutanoate. L-Threonine <=> 2-Oxobutanoate + Ammonia (R00996, EC 4.3.1.19). Catalysed by threonine dehydratase: tdcB, ilvA.
- L-Threonine => L-2-Amino-3-oxobutanoic acid. L-Threonine + NAD+ <=> L-2-Amino-3-oxobutanoic acid + NADH + H+ (R01465, EC 1.1.1.103). Catalysed by threonine 3-dehydrogenase: tdh (SPA3560).
- L-Serine <=> D-Serine (R00589, EC 5.1.1.10). Catalysed by amino-acid racemase: ygeA (SPA2882).
- D-Serine <=> Pyruvate. D-Serine <=> Pyruvate + Ammonia (R00221, EC 4.3.1.18). Catalysed by D-serine dehydratase: dsdA (SPA3653).
- L-Serine => Phosphatidylserine. CDP-diacylglycerol + L-Serine <=> CMP + Phosphatidylserine (R01800, EC 2.7.8.8). Catalysed by CDP-diacylglycerol---serine O-phosphatidyltransferase: pssA (SPA0265).
- L-Serine => L-Tryptophan. L-Serine + Indoleglycerol phosphate <=> L-Tryptophan + D-Glyceraldehyde 3-phosphate + H2O (R02722, EC 4.2.1.20). Catalysed by tryptophan synthase alpha chain: trpA (SPA1150); tryptophan synthase beta chain: trpB (SPA1151).
- D-Glycerate <=> Hydroxypyruvate. D-Glycerate + NAD+ <=> Hydroxypyruvate + NADH + H+ (R01388, EC 1.1.1.81). Catalysed by glyoxylate/hydroxypyruvate/2-ketogluconate reductase: yiaE (SPA3498); glyoxylate/hydroxypyruvate reductase: ycdW (SPA1716).
- D-Glycerate <=> Hydroxypyruvate. D-Glycerate + NADP+ <=> Hydroxypyruvate + NADPH + H+ (R01392, EC 1.1.1.79, 1.1.1.81). Catalysed by glyoxylate/hydroxypyruvate/2-ketogluconate reductase: yiaE; glyoxylate/hydroxypyruvate reductase: ycdW.
- D-Glycerate => 2-Phospho-D-glycerate. D-Glycerate + ATP <=> 2-Phospho-D-glycerate + ADP (R08572, EC 2.7.1.165). Catalysed by glycerate 2-kinase: SPA0377, glxK (SPA2198), SPA2824, garK (SPA3116).
- 2-Phospho-D-glycerate <=> 3-Phospho-D-glycerate (R01518, EC 5.4.2.11, 5.4.2.12). Catalysed by 2,3-bisphosphoglycerate-dependent phosphoglycerate mutase: gpmA (SPA1980); 2,3-bisphosphoglycerate-independent phosphoglycerate mutase: pmgI (SPA3556); 2,3-bisphosphoglycerate-dependent phosphoglycerate mutase: gpmB (SPA4395).

This pathway is Glycine, serine and threonine metabolism - Salmonella enterica subsp. enterica serovar Paratyphi A ATCC9150.
KEGG pathway spt00260
Class: Metabolism > Amino acid metabolism

Serine is derived from 3-phospho-D-glycerate, an intermediate of glycolysis, and glycine is derived from serine. Threonine is an essential amino acid, which animals cannot synthesize. In bacteria and plants, threonine is derived from aspartate.

Modules complete in this genome:
- Serine biosynthesis, glycerate-3P => serine (M00020)
- Threonine biosynthesis, aspartate => homoserine => threonine (M00018)
- Glycine cleavage system (M00621)
